THRBIOSYN-GS in an organism or community that the file does not name
Subsystem of MJR8396C (wtscott31/megasphaera-mjr8396c-gem), a genome-scale metabolic model of an organism or community that the file does not name. It holds 7 reactions and 5 genes.

1. ATP:L-aspartate 4-phosphotransferase, EC 2.7.2.4
   ATP + L-Aspartate ⇌ ADP + 4-Phospho-L-aspartate  (cytosol)
   Genes: KQ958153_1_91

2. L-Aspartate-4-semialdehyde:NADP+ oxidoreductase (phosphorylating), EC 1.2.1.11
   Phosphate + NADP + L-Aspartate4-semialdehyde ⇌ H+ + NADPH + 4-Phospho-L-aspartate  (cytosol)
   Genes: KQ958188_1_25

3. L-Homoserine:NAD+ oxidoreductase, EC 1.1.1.3
   H+ + NADH + L-Aspartate4-semialdehyde → NAD + L-Homoserine  (cytosol)
   Genes: KQ958179_1_56

4. ATP:L-homoserine O-phosphotransferase, EC 2.7.1.39
   ATP + L-Homoserine → H+ + ADP + O-Phospho-L-homoserine  (cytosol)
   Genes: KQ958179_1_55

5. O-phospho-L-homoserine phosphate-lyase (adding water;L-threonine-forming), EC 4.2.3.1
   H2O + O-Phospho-L-homoserine ⇌ Phosphate + L-Threonine  (cytosol)
   Genes: KQ958186_1_6

6. L-Homoserine:NADP+ oxidoreductase, EC 1.1.1.3
   H+ + NADPH + L-Aspartate4-semialdehyde → NADP + L-Homoserine  (cytosol)
   Genes: KQ958179_1_56

7. O-Phospho-4-hydroxy-L-threonine phospho-lyase (adding water), EC 4.2.3.1
   H2O + 4-(Phosphonooxy)-threonine ⇌ Phosphate + 4-Hydroxy-L-threonine  (cytosol)
   Genes: KQ958186_1_6

Genes: KQ958153_1_91, KQ958186_1_6, KQ958179_1_55, KQ958179_1_56, KQ958188_1_25